Nitrogen metabolism - Xanthomonas citri pv. fuscans
KEGG pathway xfu00910
Organism: Xanthomonas citri pv. fuscans (Prokaryotes > Bacteria > other Gammaproteobacteria > Xanthomonas)
Projected from a reference pathway through KEGG orthologs, so not all of it need apply to this organism.
Class: Metabolism > Energy metabolism

## Reactions
Ammonia => L-Glutamine. ATP + L-Glutamate + Ammonia <=> ADP + Orthophosphate + L-Glutamine (R00253, EC 6.3.1.2). Catalysed by glutamine synthetase: glnA1 (XFF4834R_chr01720), glnA2 (XFF4834R_chr24620), XFF4834R_chr24640.
L-Glutamate <=> Ammonia. L-Glutamate + NAD+ + H2O <=> 2-Oxoglutarate + Ammonia + NADH + H+ (R00243, EC 1.4.1.2). Catalysed by glutamate dehydrogenase: XFF4834R_chr24920.
L-Glutamate <=> Ammonia. L-Glutamate + NADP+ + H2O <=> 2-Oxoglutarate + Ammonia + NADPH + H+ (R00248, EC 1.4.1.13). Catalysed by glutamate synthase (NADPH) large chain: gltB (XFF4834R_chr00350); glutamate synthase (NADPH) small chain: gltD (XFF4834R_chr00340).
L-Glutamine => L-Glutamate. 2 L-Glutamate + NADP+ <=> L-Glutamine + 2-Oxoglutarate + NADPH + H+ (R00114, EC 1.4.1.13). Catalysed by glutamate synthase (NADPH) large chain: gltB; glutamate synthase (NADPH) small chain: gltD.
CO2 => HCO3-. HCO3- + H+ <=> CO2 + H2O (R10092, EC 4.2.1.1). Catalysed by carbonic anhydrase: XFF4834R_chr29090, cynT (XFF4834R_chr29330), XFF4834R_chr30360; carbonic anhydrase: XFF4834R_chr39470.
2-Nitropropane => Nitrite. Ethylnitronate + Oxygen + Reduced FMN <=> Acetaldehyde + Nitrite + FMN + H2O (R00025, EC 1.13.12.16). Catalysed by nitronate monooxygenase: XFF4834R_chr32450.
